One subsystem of ModelinRefCondition_indole_c (bgoli/cbmpy-dev), a genome-scale metabolic model of an organism or community that the file does not name: 30 reactions.
The model file names no subsystems; reactions are grouped by the subsystem or pathway that their identifiers have in BiGG, VMH, KEGG or MetaCyc, so a group may be only a fragment of its pathway.

- 2 H+ + O2 + Octadecanoyl-ACP (n-C18_0ACP) + 2 Reduced ferredoxin => 2 H2O + cis-octadec-9-enoyl-[acyl-carrier protein] (n-C18_1) + 2 Oxidized ferredoxin in the cytosol. stearoyl-CoA desaturase (delta-9 desaturase), no gene assigned.
- cis-octadec-9-enoyl-[acyl-carrier protein] (n-C18_1) + Glycerol 3-phosphate => acyl carrier protein + 1-octadec-9-enoyl-sn-glycerol 3-phosphate in the cytosol. glycerol-3-phosphate acyltransferase (C18_1), no gene assigned.
- 1-octadec-9-enoyl-sn-glycerol 3-phosphate + cis-octadec-9-enoyl-[acyl-carrier protein] (n-C18_1) => acyl carrier protein + 1,2-dioctadec-9-enoyl-sn-glycerol 3-phosphate in the cytosol. 1-octadec-enoyl-sn-glycerol 3-phosphate O-acyltransferase (n-C18_1), no gene assigned.
- H+ + 1,2-dioctadec-9-enoyl-sn-glycerol 3-phosphate + CTP => Diphosphate + CDP-1,2-dioctadec-9-enoylglycerol in the cytosol. CDP-diacylglycerol synthetase (n-C18_1), no gene assigned.
- CDP-1,2-dioctadec-9-enoylglycerol + Glycerol 3-phosphate => H+ + CMP + Phosphatidylglycerophosphate (dioctadec-9-enoyl, n-C18_1) in the cytosol. Phosphatidylglycerol synthase (n-C18_1), no gene assigned.
- H2O + Phosphatidylglycerophosphate (dioctadec-9-enoyl, n-C18_1) => Phosphate + Phosphatidylglycerol (dioctadec-9-enoyl, n-C18_1) in the cytosol. phosphatidylglycerol phosphate phosphatase (n-C18_1), no gene assigned.
- 2 H+ + O2 + cis-octadec-9-enoyl-[acyl-carrier protein] (n-C18_1) + 2 Reduced ferredoxin => 2 H2O + linoleoyl-ACP (n-C18_2ACP) + 2 Oxidized ferredoxin in the cytosol. stearoyl-CoA desaturase (delta-12 desaturase), no gene assigned.
- 2 H+ + O2 + linoleoyl-ACP (n-C18_2ACP) + 2 Reduced ferredoxin => 2 H2O + G-linolenoilACP + 2 Oxidized ferredoxin in the cytosol. stearoyl-CoA desaturase (delta-6 desaturase), no gene assigned.
- 1-octadec-6-9-12trienoyl-sn-glycerol 3-phosphate + G-linolenoilACP => acyl carrier protein + 1,2-dioctadec-6-9-12-trienoyl-sn-glycerol 3-phosphate in the cytosol. 1-octadec-enoyl-sn-glycerol 3-phosphate O-acyltransferase (n-C18_3), no gene assigned.
- H+ + 1,2-dioctadec-6-9-12-trienoyl-sn-glycerol 3-phosphate + CTP => Diphosphate + CDP-1,2-dioctadec-6-9-12-trienoylglycerol in the cytosol. CDP-diacylglycerol synthetase (n-C18_3), no gene assigned.
- CDP-1,2-dioctadec-6-9-12-trienoylglycerol + Glycerol 3-phosphate => H+ + CMP + Phosphatidylglycerophosphate (dioctadec-6-9-12-trienoyl, n-C18_3) in the cytosol. Phosphatidylglycerol synthase (n-C18_3), no gene assigned.
- H2O + Phosphatidylglycerophosphate (dioctadec-6-9-12-trienoyl, n-C18_3) => Phosphate + Phosphatidylglycerol (dioctadec-6-9-12-trienoyl, n-C18_3) in the cytosol. phosphatidylglycerol phosphate phosphatase (n-C18_3), no gene assigned.
- G-linolenoilACP + Glycerol 3-phosphate => acyl carrier protein + 1-octadec-6-9-12trienoyl-sn-glycerol 3-phosphate in the cytosol. glycerol-3-phosphate acyltransferase (C18_4), no gene assigned.
- 1-octadec-9-12-dienoyl-sn-glycerol 3-phosphate + linoleoyl-ACP (n-C18_2ACP) => acyl carrier protein + 1,2-dioctadec-9-12-dienoyl-sn-glycerol 3-phosphate in the cytosol. 1-octadec-enoyl-sn-glycerol 3-phosphate O-acyltransferase (n-C18_2), no gene assigned.
- H+ + 1,2-dioctadec-9-12-dienoyl-sn-glycerol 3-phosphate + CTP => Diphosphate + CDP-1,2-dioctadec-9-12-dienoylglycerol in the cytosol. CDP-diacylglycerol synthetase (n-C18_2), no gene assigned.
- CDP-1,2-dioctadec-9-12-dienoylglycerol + Glycerol 3-phosphate => H+ + CMP + Phosphatidylglycerophosphate (dioctadec-9-12-dienoyl, n-C18_2) in the cytosol. Phosphatidylglycerol synthase (n-C18_2), no gene assigned.
- H2O + Phosphatidylglycerophosphate (dioctadec-9-12-dienoyl, n-C18_2) => Phosphate + Phosphatidylglycerol (dioctadec-9-12-dienoyl, n-C18_2) in the cytosol. phosphatidylglycerol phosphate phosphatase (n-C18_2), no gene assigned.
- 2 H+ + O2 + linoleoyl-ACP (n-C18_2ACP) + 2 Reduced ferredoxin => 2 H2O + 2 Oxidized ferredoxin + A-lineloyl-ACP (n-C18_3ACP) in the cytosol. stearoyl-CoA desaturase (delta-15 desaturase), no gene assigned.
- A-lineloyl-ACP (n-C18_3ACP) + Glycerol 3-phosphate => acyl carrier protein + 1-octadec-9-12-15-trienoyl-sn-glycerol 3-phosphate in the cytosol. glycerol-3-phosphate acyltransferase (C18_3), no gene assigned.
- A-lineloyl-ACP (n-C18_3ACP) + 1-octadec-9-12-15-trienoyl-sn-glycerol 3-phosphate => acyl carrier protein + 1,2-dioctadec-9-12-15-trienoyl-sn-glycerol 3-phosphate in the cytosol. 1-octadec-enoyl-sn-glycerol 3-phosphate O-acyltransferase (n-C18_3), no gene assigned.
- H+ + 1,2-dioctadec-9-12-15-trienoyl-sn-glycerol 3-phosphate + CTP => Diphosphate + CDP-1,2-dioctadec-9-12-15-trienoylglycerol in the cytosol. CDP-diacylglycerol synthetase (n-C18_3), no gene assigned.
- CDP-1,2-dioctadec-9-12-15-trienoylglycerol + Glycerol 3-phosphate => H+ + CMP + Phosphatidylglycerophosphate (dioctadec-9-12-15-trienoyl, n-C18_3) in the cytosol. Phosphatidylglycerol synthase (n-C18_3), no gene assigned.
- H2O + Phosphatidylglycerophosphate (dioctadec-9-12-15-trienoyl, n-C18_3) => Phosphate + Phosphatidylglycerol (dioctadec-9-12-15-trienoyl, n-C18_3) in the cytosol. phosphatidylglycerol phosphate phosphatase (n-C18_3), no gene assigned.
- 2 H+ + O2 + 2 Reduced ferredoxin + A-lineloyl-ACP (n-C18_3ACP) => 2 H2O + OctadecatetraenoilACP + 2 Oxidized ferredoxin in the cytosol. stearoyl-CoA desaturase (delta-6 desaturase), no gene assigned.
- OctadecatetraenoilACP + Glycerol 3-phosphate => acyl carrier protein + 1-octadec-6-9-12-15-tetraenoyl-sn-glycerol 3-phosphate in the cytosol. glycerol-3-phosphate acyltransferase (C18_3), no gene assigned.
- 1-octadec-6-9-12-15-tetraenoyl-sn-glycerol 3-phosphate + OctadecatetraenoilACP => acyl carrier protein + 1,2-dioctadec-6-9-12-15-tetraenoyl-sn-glycerol 3-phosphate in the cytosol. 1-octadec-enoyl-sn-glycerol 3-phosphate O-acyltransferase (n-C18_4), no gene assigned.
- H+ + 1,2-dioctadec-6-9-12-15-tetraenoyl-sn-glycerol 3-phosphate + CTP => Diphosphate + CDP-1,2-dioctadec-6-9-12-15-tetraenoylglycerol in the cytosol. CDP-diacylglycerol synthetase (n-C18_4), no gene assigned.
- CDP-1,2-dioctadec-6-9-12-15-tetraenoylglycerol + Glycerol 3-phosphate => H+ + CMP + Phosphatidylglycerophosphate (dioctadec-6-9-12-15-tetraenoyl, n-C18_4) in the cytosol. Phosphatidylglycerol synthase (n-C18_4), no gene assigned.
- H2O + Phosphatidylglycerophosphate (dioctadec-6-9-12-15-tetraenoyl, n-C18_4) => Phosphate + Phosphatidylglycerol (dioctadec-6-9-12-15-tetraenoyl, n-C18_4) in the cytosol. phosphatidylglycerol phosphate phosphatase (n-C18_4), no gene assigned.
- linoleoyl-ACP (n-C18_2ACP) + Glycerol 3-phosphate => acyl carrier protein + 1-octadec-9-12-dienoyl-sn-glycerol 3-phosphate in the cytosol. glycerol-3-phosphate acyltransferase (C18_2), no gene assigned.

Subsystem: Fatty acid biosynthesis